KBase model GCF_000021025.1: Transport, Vacuolar
Organism: Laribacter hongkongensis HLHK9
3 reactions and 4 genes.
The model file names no subsystems; reactions are grouped by the subsystem or pathway that their identifiers have in BiGG, VMH, KEGG or MetaCyc, so a group may be only a fragment of its pathway.

reaction | equation | compartment | EC | gene rule | PMID
rxn05319_c0: H2Ot5 | H2O [cytosol] → H2O [extracellular space] | several | - | - | -
rxn05297_c0: GLUt2 | L-Glutamate [extracellular space] + H+ [extracellular space] ⇌ L-Glutamate [cytosol] + H+ [cytosol] | several | - | LHK_RS12185 and LHK_RS12670 | -
rxn05305_c0: L-lysine transport out via proton antiport reversible | L-Lysine [cytosol] + H+ [extracellular space] ⇌ L-Lysine [extracellular space] + H+ [cytosol] | several | - | LHK_RS00385 and LHK_RS03745 | -